A KEGG organism pathway
Organism: Burkholderia sp. PAMC 26561 (Prokaryotes > Bacteria > Betaproteobacteria > Burkholderia)
Genes are placed on KEGG's reference pathway by orthology. The organism may not use every step.

## Genes
- AXG89_00875: DNA polymerase III subunit epsilon [K02342; EC 2.7.7.7]
- AXG89_10090: DNA polymerase III subunit epsilon [K02342; EC 2.7.7.7]
- dnaE (AXG89_10880): DNA polymerase III subunit alpha [K02337; EC 2.7.7.7]
- AXG89_14335: DNA polymerase III subunit gamma/tau [K02343; EC 2.7.7.7]
- AXG89_13215: DNA polymerase III subunit delta' [K02341; EC 2.7.7.7]
- AXG89_08510: DNA polymerase III subunit delta [K02340; EC 2.7.7.7]
- AXG89_09610: DNA polymerase III subunit chi [K02339; EC 2.7.7.7]
- AXG89_05900: DNA polymerase III subunit beta [K02338; EC 2.7.7.7]
- AXG89_12565: replicative DNA helicase [K02314; EC 5.6.2.3]
- AXG89_20360: DNA primase [K02316; EC 2.7.7.101]
- AXG89_07440: single-stranded DNA-binding protein [K03111]
- AXG89_26230: hypothetical protein [K03111]
- AXG89_26470: hypothetical protein [K03111]
- AXG89_32770: single-stranded DNA-binding protein [K03111]
- rnhA (AXG89_00870): ribonuclease H [K03469; EC 3.1.26.4]
- AXG89_12025: ribonuclease HII [K03470; EC 3.1.26.4]
- AXG89_20300: DNA polymerase I [K02335; EC 2.7.7.7]
- ligA (AXG89_11915): DNA ligase (NAD(+)) LigA [K01972; EC 6.5.1.2]

The pathway described above: DNA replication - Burkholderia sp. PAMC 26561
KEGG pathway bum03030
Class: Genetic Information Processing > Replication and repair

A complex network of interacting proteins and enzymes is required for DNA replication. Generally, DNA replication follows a multistep enzymatic pathway. At the DNA replication fork, a DNA helicase (DnaB or MCM complex) precedes the DNA synthetic machinery and unwinds the duplex parental DNA in cooperation with the SSB or RPA. On the leading strand, replication occurs continuously in a 5 to 3 direction, whereas on the lagging strand, DNA replication occurs discontinuously by synthesis and joining of short Okazaki fragments. In prokaryotes, the leading strand replication apparatus consists of a DNA polymerase (pol III core), a sliding clamp (beta), and a clamp loader (gamma delta complex). The DNA primase (DnaG) is needed to form RNA primers. Normally, during replication of the lagging-strand DNA template, an RNA primer is removed either by an RNase H or by the 5 to 3 exonuclease activity of DNA pol I, and the DNA ligase joins the Okazaki fragments. In eukaryotes, three DNA polymerases (alpha, delta, and epsilon) have been identified. DNA primase forms a permanent complex with DNA polymerase alpha. PCNA and RFC function as a clamp and a clamp loader. FEN 1 and RNase H1 remove the RNA from the Okazaki fragments and DNA ligase I joins the DNA.
